M_xanthus_model_V4 (BondonMickael/M_xanthus-E_coli-Predation): Transport, Outer Membrane Porin
Organism: an organism or community that the file does not name
10 reactions and 6 genes.
The model file names no subsystems; reactions are grouped by the subsystem or pathway that their identifiers have in BiGG, VMH, KEGG or MetaCyc, so a group may be only a fragment of its pathway.

1. magnesium transport in/out via permease (no H+), EC 1.A.35.-.-
   Mg [cytosol] <-> Mg [extracellular space]
   Genes: (MXAN_7443 and MXAN_0378) or MXAN_3279

2. Potassium uptake, EC 1.A.1.-.-
   K+ [cytosol] -> K+ [extracellular space]
   Genes: MXAN_0606 and MXAN_2799

3. L-proline transport via diffusion (extracellular to periplasm)
   L-Proline [cytosol] -> L-Proline [extracellular space]
   Genes: MXAN_6841

4. cobalt (Co+2) transport via diffusion (extracellular to periplasm)
   Co2+ [cytosol] <-> Co2+ [extracellular space]
   Genes: MXAN_3279

5. Tetrathionate transport in via proton symport
   H+ [extracellular space] + Tetrathionate [extracellular space] <-> H+ [cytosol] + Tetrathionate [cytosol]

6. acetaldehyde transport via diffusion (extracellular to periplasm)
   Acetaldehyde [cytosol] -> Acetaldehyde [extracellular space] Closed in the default model.

7. nitric oxide transport via diffusion (extracellular to periplasm)
   NO [cytosol] <-> NO [extracellular space]

8. hydrogen transport via diffusion (extracellular to periplasm)
   H2 [cytosol] <-> H2 [extracellular space]

9. nitrious oxide transport via diffusion (extracellular to periplasm)
   Nitrous oxide [cytosol] <-> Nitrous oxide [extracellular space]

10. thiosulfate transport via diffusion (extracellular to periplasm)
   H2S2O3 [cytosol] <-> H2S2O3 [extracellular space]